Tyrosine metabolism in Sinorhizobium meliloti Rm41
Subsystem of Path2Models BMID000000142672, a genome-scale metabolic model of Sinorhizobium meliloti Rm41. It holds 12 reactions and 23 genes.
The model assigns no subsystems; reactions are grouped by the KEGG pathway of their KEGG reaction, so a group may be only a fragment of its pathway. Arrows are two-way because the pipeline did not curate directions.

1. Succinate-semialdehyde:NADP+ oxidoreductase, EC 1.2.1.16, 1.2.1.79
   2 H(+) + succinate(2-) + NADPH ⇌ 4-oxobutanoate + H2O + NADP(+)  (intracellular)
   Genes: BN406_04224 or BN406_04759 or BN406_04937 or BN406_05807 or BN406_06294 or BN406_06688

2. Succinate-semialdehyde:NAD+ oxidoreductase, EC 1.2.1.16, 1.2.1.24
   2 H(+) + NADH(2-) + succinate(2-) ⇌ 4-oxobutanoate + H2O + NAD(+)  (intracellular)
   Genes: BN406_04224 or BN406_04759 or BN406_04937 or BN406_05807 or BN406_06294 or BN406_06688

3. 3,4-dihydroxyphenylethyleneglycol:NAD+ oxidoreductase, EC 1.1.1.1
   3,4-dihydroxyphenylethyleneglycol + NAD(+) ⇌ H(+) + NADH(2-) + 3,4-dihydroxymandelaldehyde  (intracellular)
   Genes: BN406_01125 or BN406_04098 or BN406_06487

4. 4-Hydroxyphenylethanol:NAD+ oxidoreductase, EC 1.1.1.1, 1.1.1.90
   H(+) + NADH(2-) + (4-hydroxyphenyl)acetaldehyde ⇌ 2-(4-hydroxyphenyl)ethanol + NAD(+)  (intracellular)
   Genes: BN406_03726

5. 4-hydroxy-2-oxo-heptandioate succinate semialdehyde-lyase (pyruvate-forming), EC 4.1.2.-, 4.1.2.n4
   4-oxobutanoate + pyruvate ⇌ 4-hydroxy-2-ketopimelate  (intracellular)
   Genes: BN406_03151

6. Homogentisate:oxygen 1,2-oxidoreductase (decyclizing), EC 1.13.11.5
   H(+) + 4-maleylacetoacetate ⇌ homogentisate + dioxygen  (intracellular)
   Genes: BN406_02796

7. 4-Hydroxyphenylpyruvate:oxygen oxidoreductase (hydroxylating,decarboxylating), EC 1.13.11.27
   CO(2) + homogentisate ⇌ 3-(4-hydroxyphenyl)pyruvate + dioxygen  (intracellular)
   Genes: BN406_02799 or BN406_05213

8. L-tyrosine:2-oxoglutarate aminotransferase, EC 2.6.1.1, 2.6.1.5, 2.6.1.57, 2.6.1.9
   2-oxoglutarate + L-tyrosine zwitterion ⇌ 3-(4-hydroxyphenyl)pyruvate + L-glutamate  (intracellular)
   Genes: BN406_02175 or BN406_03087 or BN406_00708 or BN406_02520 or BN406_03069 or BN406_03628 or BN406_03438

9. L-Tyrosine:oxygen oxidoreductase (deaminating), EC 1.4.3.2
   H(+) + H2O + dioxygen + L-tyrosine zwitterion ⇌ H(+) + NH4(+) + 3-(4-hydroxyphenyl)pyruvate + hydrogen peroxide  (intracellular)
   Genes: BN406_00708 or BN406_02175 or BN406_02520 or BN406_03069 or BN406_03087 or BN406_03438 or BN406_03628

10. L-tyrosine:pyruvate aminotransferase, EC 2.6.1.58
   pyruvate + L-tyrosine zwitterion ⇌ 3-(4-hydroxyphenyl)pyruvate + L-alanine zwitterion  (intracellular)
   Genes: BN406_00708 or BN406_02175 or BN406_02520 or BN406_03069 or BN406_03087 or BN406_03438 or BN406_03628

11. 4-fumarylacetoacetate fumarylhydrolase, EC 3.7.1.2
   H2O + 4-fumarylacetoacetate(2-) ⇌ H(+) + acetoacetate + fumarate(2-)  (intracellular)
   Genes: BN406_02795

12. 3-fumarylpyruvate fumarylhydrolase, EC 3.7.1.-, 3.7.1.20, 3.7.1.5
   H2O + 3-fumarylpyruvate ⇌ H(+) + pyruvate + fumarate(2-)  (intracellular)
   Genes: BN406_01639